Transport in an organism or community that the file does not name
Subsystem of Beijerinckiaceae (asaldivar93/cobra), a genome-scale metabolic model of an organism or community that the file does not name. It holds 126 reactions and 275 genes.
The model file names no subsystems; reactions are grouped by the subsystem or pathway that their identifiers have in BiGG, VMH, KEGG or MetaCyc, so a group may be only a fragment of its pathway.

- Nicotinamide adenine dinucleotide - reduced [cytosol] + PROTON [cytosol] + a ( 2-trans-11-cis)-octadeca-2,11-dienoyl-[acyl-carrier protein] [cytosol] <=> Cis-octadec-11-enoyl-[acyl-carrier protein] (n-C18:1) [periplasm] + Nicotinamide adenine dinucleotide [cytosol]. _RXN_9558, encoded by EG11528.
- 2 Nitric oxide [periplasm] => Nitrogen [periplasm] + O2 [cytosol]. _RXN_11489, no gene assigned. Closed in the default model.
- NITROGEN-MOLECULE [extracellular] <=> Nitrogen [periplasm]. _EX_NITROGEN_MOLECULE, no gene assigned.
- C6 [cytosol] <=> CPD-17927 [periplasm] + Di trans poly cis Undecaprenyl diphosphate [periplasm]. _RXN_16650, encoded by EG10748 or EG10605 or G7322 or G7668.
- Ubiquinone [intramembrane] + 2 Hydroxidodioxidosulfidosulfate(1-) [cytosol] => Tetrathionate [cytosol] + Ubiquinol [intramembrane]. _1852_RXN, encoded by G-9553 or G-9552.
- (S)-Dihydroorotate [cytosol] + Ubiquinone [intramembrane] <=> Ubiquinol [intramembrane] + Orotate [cytosol]. _DIHYDROOROTATE_DEHYDROGENASE_RXN, encoded by EG10807 or AT5G23300.
- L-Lactate [cytosol] + Ubiquinone [intramembrane] => Ubiquinol [intramembrane] + Pyruvate [cytosol]. _L_LACTDEHYDROGFMN_RXN, encoded by EG11963.
- PYRUVATE [extracellular] <=> Pyruvate [cytosol]. _EX_PYRUVATE, no gene assigned.
- D-Lactate [cytosol] + Ubiquinone [intramembrane] => Ubiquinol [intramembrane] + Pyruvate [cytosol]. _RXN_20917, no gene assigned.
- D-Glucose [cytosol] + Ubiquinone [intramembrane] <=> Ubiquinol [intramembrane] + D Glucono 1 5 lactone [cytosol]. _RXN0_6373, encoded by EG10369.
- 3'-phosphoadenosine 5'-{3-[(3R)-4-({3-[(2-{[(2E)-4-carboxybut-2-enoyl]sulfanyl}ethyl)amino]-3-oxopropyl}amino)-3-hydroxy-2,2-dimethyl-4-oxobutyl] dihydrogen diphosphate} [cytosol] + PROTON [cytosol] + Sodium [cytosol] => CO2 [cytosol] + Crotonoyl-CoA [cytosol] + Sodium [periplasm]. _RXN_19739, encoded by G-637 or G-636 or G-635 or G-634.
- Ubiquinone [intramembrane] + Nicotinamide adenine dinucleotide - reduced [cytosol] + 5 PROTON [cytosol] <=> Nicotinamide adenine dinucleotide [cytosol] + Ubiquinol [intramembrane] + 4 PROTON [periplasm]. _NADH_DEHYDROG_A_RXN, encoded by AT4G20150 or AT2G31490 or AT2G27730 or AT2G42310 or AT3G57785 or AT5G63510 or AT3G48680 or AT1G47260 or AT5G66510 or AT3G47930 or ATMG00516 or ATMG01120 or ATMG00665 or ATMG00513 or ATMG00060 or ATMG00510 or AT1G49140 or ATMG00070 or AT5G52840 or AT3G08610 or AT2G47690 or AT4G16450 or AT2G02050 or AT3G12260 or AT3G03100 or AT2G33220 or AT5G67590 or AT5G11770 or AT1G79010 or AT4G02580 or AT2G20360 or AT5G08530 or AT5G37510 or SYNPCC7942_1743 or SYNPCC7942_1344 or SYNPCC7942_1182 or SYNPCC7942_1181 or SYNPCC7942_1982 or SYNPCC7942_2234 or SYNPCC7942_0413 or SYNPCC7942_1345 or SYNPCC7942_1346 or SYNPCC7942_1180 or SYNPCC7942_1415 or SYNPCC7942_1343 or SYNPCC7942_1976 or SYNPCC7942_1977 or SYNPCC7942_2092 or SYNPCC7942_2091 or SYNPCC7942_2093 or SYNPCC7942_2094 or HS08459 or HS11253 or HS09641 or HS03332 or HS03864 or HS07258 or HS09799 or HS09048 or G66-32694 or HS08339 or HS00422 or HS00036 or HS00035 or HS00034 or HS00033 or HS00032 or HS00031 or HS00030 or HS00112 or HS05364 or HS03370 or HS16402 or HS05385 or HS06589 or HS04297 or HS09632 or HS00037 or HS05206 or G66-33023 or HS10204 or HS05539 or HS04875 or HS14193 or HS06786 or HS07466 or HS09335 or HS01908 or HS09208 or HS06175 or HS00843 or HS04271 or HS01679 or HS09306 or HS03223 or HS07729 or EG12083 or EG12084 or EG12086 or EG11774 or EG12087 or EG12089 or EG12093 or EG11773 or EG12092 or EG12091 or EG12090 or EG12088 or EG12082.
- Ubiquinone [intramembrane] + ETF-Reduced [cytosol] <=> Ubiquinol [intramembrane] + ETF-Oxidized [cytosol] + PROTON [cytosol]. _RXN66_550, encoded by HS10326.
- ADP [cytosol] + Phosphate [cytosol] + 4 PROTON [periplasm] => ATP [cytosol] + H2O [cytosol] + 3 PROTON [cytosol]. _ATP_cy_syn, no gene assigned.
- Methane [extracellular] <=> Methane [periplasm]. _EX_CH4, no gene assigned.
- Methane [periplasm] + Ubiquinol [intramembrane] + O2 [cytosol] => Ubiquinone [intramembrane] + Methanol [periplasm] + H2O [periplasm]. _RXN_12219, encoded by G-2941 or G-2943 or G-2945.
- 2 Cytochromes-C-Oxidized [periplasm] + Methanol [periplasm] => 2 a reduced c-type cytochrome [periplasm] + Formaldehyde [cytosol] + 2 PROTON [cytosol]. _RXN_2861, encoded by G-2982 or G-2981 or G-2984 or G-2983 or G-2988 or G-2987.
- Nicotinate [cytosol] + 2 Cytochromes-C-Oxidized [periplasm] + H2O [cytosol] <=> 6-Hydroxynicotinate [cytosol] + 2 PROTON [cytosol] + 2 a reduced c-type cytochrome [periplasm]. _NICOTINATE_DEHYDROGENASE_RXN, encoded by G1G01-4212 or G1G01-4213.
- 8 PROTON [cytosol] + O2 [cytosol] + 4 a reduced c-type cytochrome [periplasm] => 4 PROTON [periplasm] + 2 H2O [cytosol] + 4 Cytochromes-C-Oxidized [periplasm]. _CYTOCHROME_C_OXIDASE_RXN, encoded by G-80517 or G-80518 or G-80513 or G-80514 or G-80515 or G-80516 or AT4G37830 or AT2G47380 or AT3G15640 or AT1G80230 or ATMG00730 or ATMG00160 or ATMG01360 or Q0045 or Q0250 or Q0275 or YGL187C or YNL052W or YHR051W or YMR256C or YLR395C or YDL067C or YLR038C or YGL191W or BSU14920 or BSU14910 or BSU14900 or BSU14890 or HS00026 or HS00027 or HS00028 or HS05494 or HS11312 or HS06090 or HS03462 or HS05010 or HS09158 or HS03606 or HS05498 or HS05077 or HS11040 or HS08711 or G-12464 or G-12465 or G-12466.
- 2 Cytochromes-C-Oxidized [periplasm] + Sulfite [cytosol] + H2O [cytosol] => 2 a reduced c-type cytochrome [periplasm] + 2 PROTON [cytosol] + Sulfate [cytosol]. _SULFITE_DEHYDROGENASE_RXN, encoded by G-9518 or G-9517.
- Hydroxylamine [cytosol] + H2O [cytosol] + 4 Cytochromes-C-Oxidized [periplasm] => 4 a reduced c-type cytochrome [periplasm] + 5 PROTON [cytosol] + Nitrite [cytosol]. _HAONITRO_RXN, encoded by G-17991 or G-3842 or G-3841 or G-15259 or G-15258 or G-2864.
- Nitrate [periplasm] + Nitrite [cytosol] <=> Nitrate [cytosol] + Nitrite [periplasm]. _TRANS_RXN0_239, encoded by EG10642 or EG12153.
- Nitrate [cytosol] + Ubiquinol [intramembrane] => Ubiquinone [intramembrane] + Nitrite [cytosol] + H2O [cytosol]. _RXN_11236, encoded by G-252 or G-251 or G-10240. Closed in the default model.
- 2 Cytochromes-C-Oxidized [periplasm] + Ubiquinol [intramembrane] => Ubiquinone [intramembrane] + 2 a reduced c-type cytochrome [periplasm] + 4 PROTON [periplasm]. _11022_RXN, encoded by GQT-5779 or GQT-5777 or GQT-5778 or GQT-5776 or AT3G02090 or AT1G51980 or AT5G13430 or AT3G27240 or ATMG00220 or G-15262 or G3O-31243 or HS00029 or HS11349 or HS09867 or HS00277 or HS06753 or HS10708 or HS08128 or HS09077 or HS15855 or HS05111.
- Methanol [extracellular] <=> Methanol [periplasm]. _EX_METOH, no gene assigned.
- Methanol [periplasm] <=> Methanol [cytosol]. _EX_METOH_1, no gene assigned.
- Methane [periplasm] + Nicotinamide adenine dinucleotide - reduced [cytosol] + O2 [cytosol] + PROTON [cytosol] => Methanol [cytosol] + Nicotinamide adenine dinucleotide [cytosol] + H2O [cytosol]. _METHANE_MONOOXYGENASE_RXN, encoded by G-2923 or G-2922 or G-2921 or G-2924 or G-2925 or G-2926 or G-2932 or G-2931 or G-2930 or G-2929 or G-2928 or G-2927. Closed in the default model.
- O2 [extracellular] <=> O2 [cytosol]. _EX_O2, no gene assigned.
- Nitrate [extracellular] <=> Nitrate [periplasm]. _EX_NO3_1, no gene assigned.
- Nitrate [periplasm] + ATP [cytosol] + H2O [cytosol] => Nitrate [cytosol] + ADP [cytosol] + Phosphate [cytosol] + PROTON [cytosol]. _EX_NO3, no gene assigned.
- PROTON [periplasm] + Phosphate [extracellular] => PROTON [cytosol] + Phosphate [cytosol]. _EX_Pi, no gene assigned.
- Fe2+ [extracellular] + PROTON [periplasm] => Fe2+ [cytosol] + PROTON [cytosol]. _EX_FE_2, no gene assigned.
- Sodium [extracellular] + PROTON [periplasm] => Sodium [cytosol] + PROTON [cytosol]. _EX_NA_, no gene assigned.
- Magnesium [extracellular] + PROTON [periplasm] => Magnesium [cytosol] + PROTON [cytosol]. _EX_MG_2, no gene assigned.
- Co2+ [extracellular] + PROTON [periplasm] => Co2+ [cytosol] + PROTON [cytosol]. _EX_CO_2, no gene assigned.
- Chloride [extracellular] + PROTON [periplasm] => Chloride [cytosol] + PROTON [cytosol]. _EX_CL_, no gene assigned.
- Sulfate [extracellular] + ATP [cytosol] + H2O [cytosol] => Sulfate [cytosol] + ADP [cytosol] + Phosphate [cytosol] + PROTON [cytosol]. _EX_SO4, no gene assigned.
- D-Alanine [periplasm] <=> D-Alanine [cytosol]. _DALA, no gene assigned.
- cyclodextrin [extracellular] <=> cyclodextrin [cytosol]. _starch, no gene assigned.
- PROTON [periplasm] + N-(N-acetyl-4-O-(2-(acetylamino)-2-deoxy-beta-D-glucopyranosyl)-1,6-anhydro-beta-muramoyl)-L-alanyl-D-gamma-glutamyl-(6R)-6-carboxy-L-lysyl-D-alanine [periplasm] <=> PROTON [cytosol] + N-(N-acetyl-4-O-(2-(acetylamino)-2-deoxy-beta-D-glucopyranosyl)-1,6-anhydro-beta-muramoyl)-L-alanyl-D-gamma-glutamyl-(6R)-6-carboxy-L-lysyl-D-alanine [cytosol]. _TRANS_RXN0_226, encoded by EG12183.
- Hpr-pi-phospho-L-histidines [cytosol] + Galactitol [periplasm] => Galactitol 1-phosphate [cytosol] + Hpr-Histidine [cytosol]. _TRANS_RXN_161, encoded by EG12414 or EG12415 or EG12416.
- Teichoic-P-Gro-Glc [cytosol] + ATP [cytosol] + H2O [cytosol] => Teichoic-P-Gro-Glc [periplasm] + ADP [cytosol] + Phosphate [cytosol] + PROTON [cytosol]. _RXN_18028, encoded by BSU35710 or BSU35700.
- 1-Phosphatidyl-2-O-D-Ala-Glycerol [periplasm] + Teichoic-P-Gro-Glc [periplasm] <=> 4-O-[{2-D-alanyl-(2R)-glycerophospho}n-((2R)-glycerylphospho)]-N-acetyl-beta-D-mannosaminyl-(1->4)-N-acetyl-alpha-D-glucosaminyl-diphospho-ditrans,octacis-undecaprenol [periplasm] + 1,2-diacyl-sn-glycero-3-phospho-(1'-sn-glycerol) [cytosol]. _63216_RXN, encoded by BSU38510.
- C6 [cytosol] + 4-O-[{2-D-alanyl-(2R)-glycerophospho}n-((2R)-glycerylphospho)]-N-acetyl-beta-D-mannosaminyl-(1->4)-N-acetyl-alpha-D-glucosaminyl-diphospho-ditrans,octacis-undecaprenol [periplasm] + H2O [periplasm] => (2Z,6Z,10Z,14Z,18Z,22Z,26Z,30Z,34E,38E)-3,7,11,15,19,23,27,31,35,39,43-undecamethyltetratetraconta-2,6,10,14,18,22,26,30,34,38,42-undecaen-1-yl phosphate [cytosol] + Gro-P-Teichoic-peptidoglycan [periplasm] + 2 PROTON [periplasm] + Di trans poly cis Undecaprenyl diphosphate [periplasm]. _TEICHOICSYN8_RXN, encoded by BSU35840 or BSU35650 or BSU35520.
- D-Ala-DltC [cytosol] + 1,2-diacyl-sn-glycero-3-phospho-(1'-sn-glycerol) [cytosol] => 1-Phosphatidyl-2-O-D-Ala-Glycerol [periplasm] + D-alanine-carrier-protein [cytosol]. _RXN_18013, encoded by G-44675 or BSU38530 or G-44692 or G-44722.
- ATP [cytosol] + CPD1G-1354 [cytosol] + H2O [cytosol] => ADP [cytosol] + CPD1G-1354 [periplasm] + Phosphate [cytosol] + PROTON [cytosol]. _RXN1G_474, encoded by G185E-5445.
- ATP [cytosol] + CPD1G-1353 [cytosol] + H2O [cytosol] => ADP [cytosol] + CPD1G-1353 [periplasm] + Phosphate [cytosol] + PROTON [cytosol]. _RXN1G_473, encoded by G185E-5445.
- ATP [cytosol] + CPD1G-1346 [cytosol] + H2O [cytosol] => ADP [cytosol] + CPD1G-1346 [periplasm] + Phosphate [cytosol] + PROTON [cytosol]. _RXN1G_472, encoded by G185E-5445.
- ATP [cytosol] + CPD1G-1345 [cytosol] + H2O [cytosol] => ADP [cytosol] + CPD1G-1345 [periplasm] + Phosphate [cytosol] + PROTON [cytosol]. _RXN1G_470, encoded by G185E-5445.
- ATP [cytosol] + CPD1G-1344 [cytosol] + H2O [cytosol] => ADP [cytosol] + CPD1G-1344 [periplasm] + Phosphate [cytosol] + PROTON [cytosol]. _RXN1G_137, encoded by G185E-5445.
- L-ALPHA-ALANINE [extracellular] <=> L-Alanine [cytosol]. _EX_L_ALPHA_ALANINE, no gene assigned.
- ARG [extracellular] <=> L-Arginine [cytosol]. _EX_ARG, no gene assigned.
- ASN [extracellular] <=> L-Asparagine [cytosol]. _EX_ASN, no gene assigned.
- L-ASPARTATE [extracellular] <=> 1-deoxy-1-(N6-lysino)-D-fructose [cytosol]. _EX_L_ASPARTATE, no gene assigned.
- CYS [extracellular] <=> L-Cysteine [cytosol]. _EX_CYS, no gene assigned.
- GLT [extracellular] <=> L-Glutamate [cytosol]. _EX_GLT, no gene assigned.
- GLN [extracellular] <=> L-Glutamine [cytosol]. _EX_GLN, no gene assigned.
- HIS [extracellular] <=> L-Histidine [cytosol]. _EX_HIS, no gene assigned.
- GLY [extracellular] <=> Glycine [cytosol]. _EX_GLY, no gene assigned.
- Glycine [cytosol] <=> Glycine [periplasm]. _GLY, no gene assigned.
- ILE [extracellular] <=> L-Isoleucine [cytosol]. _EX_ILE, no gene assigned.
- LEU [extracellular] <=> L-Leucine [cytosol]. _EX_LEU, no gene assigned.
- LYS [extracellular] <=> L-Lysine [cytosol]. _EX_LYS, no gene assigned.
- PHE [extracellular] <=> L-Phenylalanine [cytosol]. _EX_PHE, no gene assigned.
- PRO [extracellular] <=> L-Proline [cytosol]. _EX_PRO, no gene assigned.
- SER [extracellular] <=> L-Serine [cytosol]. _EX_SER, no gene assigned.
- THR [extracellular] <=> L-Threonine [cytosol]. _EX_THR, no gene assigned.
- TRP [extracellular] <=> L-Tryptophan [cytosol]. _EX_TRP, no gene assigned.
- TYR [extracellular] <=> L-Tyrosine [cytosol]. _EX_TYR, no gene assigned.
- VAL [extracellular] <=> L-Valine [cytosol]. _EX_VAL, no gene assigned.
- RIBOSE-5P [extracellular] <=> D-Ribose 5-phosphate [cytosol]. _EX_RIBOSE_5P, no gene assigned.
- FRUCTOSE-16-DIPHOSPHATE [extracellular] <=> 1,6-di-O-phosphono-beta-D-fructofuranose [cytosol]. _EX_FRUCTOSE_16_DIPHOSPHATE, no gene assigned.
- FRUCTOSE-6P [extracellular] <=> Beta-D-Fructose 6-phosphate [cytosol]. _EX_FRUCTOSE_6P, no gene assigned.
- GAP [extracellular] <=> Glyceraldehyde 3-phosphate [cytosol]. _EX_GAP, no gene assigned.
- CPD-2961 [extracellular] <=> 6-Phospho-D-gluconate [cytosol]. _EX_CPD_2961, no gene assigned.
- 2-KETO-3-DEOXY-6-P-GLUCONATE [extracellular] <=> 2-Dehydro-3-deoxy-D-gluconate 6-phosphate [cytosol]. _EX_2_KETO_3_DEOXY_6_P_GLUCONATE, no gene assigned.
- G3P [extracellular] <=> 3-Phospho-D-glycerate [cytosol]. _EX_G3P, no gene assigned.
- PHOSPHO-ENOL-PYRUVATE [extracellular] <=> Phosphoenolpyruvate [cytosol]. _EX_PHOSPHO_ENOL_PYRUVATE, no gene assigned.
- ACETYL-COA [extracellular] <=> Acetyl-CoA [cytosol]. _EX_ACETYL_COA, no gene assigned.
- SUC [extracellular] <=> Succinate [cytosol]. _EX_SUC, no gene assigned.
- Fumarate [cytosol] + Menaquinol [intramembrane] <=> Menaquinone [intramembrane] + Succinate [cytosol]. _R601_RXN, encoded by EG10330 or EG10331 or EG10332 or EG10333 or HP0193 or HP0192 or HP0191.
- L-Malate [cytosol] + Menaquinone [intramembrane] => Menaquinol [intramembrane] + Oxaloacetate [cytosol]. _RXNI_3, encoded by HP0086.
- Menaquinols [extracellular] <=> Menaquinol [intramembrane]. _EX_Menaquinols, no gene assigned.
- 3 Menaquinone [intramembrane] + Protoporphyrinogen IX [cytosol] => Protoporphyrin [cytosol] + 3 Menaquinol [intramembrane]. _RXN0_6259, encoded by EG11485.
- Succinate [cytosol] + Ubiquinone [intramembrane] => Ubiquinol [intramembrane] + Fumarate [cytosol]. _SUCCINATE_DEHYDROGENASE_UBIQUINONE_RXN, encoded by EG10934 or EG10933 or EG10932 or EG10931 or YDR178W or YKL141W or YKL148C or YLL041C or HS04095 or HS01106 or HS07690 or HS07014 or AT5G66760 or AT5G40650 or AT5G09600 or AT4G32210 or AT2G46505 or AT1G47420 or AT1G08480 or AT5G62575 or AT3G47833 or AT2G46390.
- FUM [extracellular] <=> Fumarate [cytosol]. _EX_FUM, no gene assigned.
- MAL [extracellular] <=> L-Malate [cytosol]. _EX_MAL, no gene assigned.
- L-Malate [cytosol] + Ubiquinone [intramembrane] => Ubiquinol [intramembrane] + Oxaloacetate [cytosol]. _MALATE_DEHYDROGENASE_ACCEPTOR_RXN, encoded by EG12069.
- CIT [extracellular] <=> Citrate [cytosol]. _EX_CIT, no gene assigned.
- GLYCERATE [extracellular] <=> (R)-Glycerate [cytosol]. _EX_GLYCERATE, no gene assigned.
- PPI [extracellular] <=> Diphosphate [cytosol]. _EX_PPI, no gene assigned.
- THIAMINE-PYROPHOSPHATE [extracellular] <=> Thiamine diphosphate [cytosol]. _EX_THIAMINE_PYROPHOSPHATE, no gene assigned.
- RIBOFLAVIN [extracellular] <=> Riboflavin [cytosol]. _EX_RIBOFLAVIN, no gene assigned.
- ADENOSYLCOBALAMIN [extracellular] <=> Adenosylcobalamin [cytosol]. _EX_ADENOSYLCOBALAMIN, no gene assigned.
- Ubiquinols [extracellular] <=> Ubiquinol [intramembrane]. _EX_Ubiquinols, no gene assigned.
- CO-A [extracellular] <=> Coenzyme A [cytosol]. _EX_CO_A, no gene assigned.
- FMN [extracellular] <=> FMN [cytosol]. _EX_FMN, no gene assigned.
- 10-FORMYL-THF [extracellular] <=> 10-Formyltetrahydrofolate [cytosol]. _EX_10_FORMYL_THF, no gene assigned.
- FAD [extracellular] <=> Flavin adenine dinucleotide oxidized [cytosol]. _EX_FAD, no gene assigned.
- GLUTATHIONE [extracellular] <=> Reduced glutathione [cytosol]. _EX_GLUTATHIONE, no gene assigned.
- 2-OCTAPRENYLPHENOL [extracellular] <=> 2-Octaprenylphenol [cytosol]. _EX_2_OCTAPRENYLPHENOL, no gene assigned.
- METHYLENE-THF [extracellular] <=> 5,10-Methylenetetrahydrofolate [cytosol]. _EX_METHYLENE_THF, no gene assigned.
- PYRIDOXAL_PHOSPHATE [extracellular] <=> Pyridoxal 5'-phosphate [cytosol]. _EX_PYRIDOXAL_PHOSPHATE, no gene assigned.
- S-ADENOSYLMETHIONINE [extracellular] <=> (S)-S-adenosyl-L-methionine [cytosol]. _EX_S_ADENOSYLMETHIONINE, no gene assigned.
- 2-Demethylmenaquinol 8 [cytosol] + (S)-S-adenosyl-L-methionine [cytosol] => S-Adenosyl-L-homocysteine [cytosol] + PROTON [cytosol] + Menaquinol [intramembrane]. _ADOMET_DMK_METHYLTRANSFER_RXN, encoded by EG11473.
- 2-Octaprenyl-3-methyl-5-hydroxy-6-methoxy-1,4-benzoquinol [cytosol] + (S)-S-adenosyl-L-methionine [cytosol] => S-Adenosyl-L-homocysteine [cytosol] + Ubiquinol [intramembrane] + PROTON [cytosol]. _DHHB_MELTRANSFER_RXN, no gene assigned.
- THF [extracellular] <=> 5,6,7,8-Tetrahydrofolate [cytosol]. _EX_THF, no gene assigned.
- PROTOHEME [extracellular] <=> Protoheme [cytosol]. _EX_PROTOHEME, no gene assigned.
- GDP-MANNOSE [extracellular] <=> GDP-D-mannose [cytosol]. _EX_GDP_MANNOSE, no gene assigned.
- Glycogens [extracellular] <=> Glycogen [cytosol]. _EX_Glycogens, no gene assigned.
- SUCROSE [extracellular] <=> Sucrose [cytosol]. _EX_SUCROSE, no gene assigned.
- HYDROGEN-MOLECULE [extracellular] <=> H2 [cytosol]. _EX_HYDROGEN_MOLECULE, no gene assigned.
- ETOH [extracellular] <=> Ethanol [cytosol]. _EX_ETOH, no gene assigned.
- PROPIONATE [extracellular] <=> CH3-CH2-COO(-) [cytosol]. _EX_PROPIONATE, no gene assigned.
- PROPANE-1-2-DIOL [extracellular] <=> (S)-Propane-1,2-diol [cytosol]. _EX_PROPANE_1_2_DIOL, no gene assigned.
- CPD-10353 [extracellular] <=> R Acetoin [cytosol]. _EX_CPD_10353, no gene assigned.
- BUTANEDIOL [extracellular] <=> (2R,3R)-butane-2,3-diol [cytosol]. _EX_BUTANEDIOL, no gene assigned.
- BUTANOL [extracellular] <=> 1-Butanol [cytosol]. _EX_BUTANOL, no gene assigned.
- ACETONE [extracellular] <=> Acetone [cytosol]. _EX_ACETONE, no gene assigned.
- FORMATE [extracellular] <=> Formate [cytosol]. _EX_FORMATE, no gene assigned.
- CARBON-DIOXIDE [extracellular] <=> CO2 [cytosol]. _EX_CARBON_DIOXIDE, no gene assigned.
- ACET [extracellular] <=> Acetate [cytosol]. _EX_ACET, no gene assigned.
- BUTYRIC_ACID [extracellular] <=> 1-butanoate [cytosol]. _EX_BUTYRIC_ACID, no gene assigned.
- CARBON-MONOXIDE [extracellular] <=> Carbon monoxide [cytosol]. _EX_CARBON_MONOXIDE, no gene assigned.
- PUTRESCINE [extracellular] <=> Putrescine [cytosol]. _EX_PUTRESCINE, no gene assigned.
- Poly-Hydroxybutyrate [extracellular] <=> PHB [cytosol]. _EX_Poly_Hydroxybutyrate, no gene assigned.

Genes: EG11528, EG10748, EG10605, G7322, G7668, BSU38510, G-2941, G-2943, G-2945, G-2982, G-2981, G-2984, G-2983, G-2988, G-2987, G-9518, G-9517, G1G01-4212, G1G01-4213, G-9553, G-9552, HP0086, BSU35840, BSU35650, BSU35520, EG11473, G-2923, G-2922, G-2921, G-2924, G-2925, G-2926, G-2932, G-2931, G-2930, G-2929, G-2928, G-2927, EG12069, EG10807, AT5G23300, EG11963, EG11485, G-17991, G-3842, G-3841, G-15259, G-15258, G-2864, EG10330, EG10331, EG10332, EG10333, HP0193, HP0192, HP0191, EG10369, G-252, G-251, G-10240, G-637, G-636, G-635, G-634, GQT-5779, GQT-5777, GQT-5778, GQT-5776, AT3G02090, AT1G51980, AT5G13430, AT3G27240, ATMG00220, G-15262, G3O-31243, HS00029, HS11349, HS09867, HS00277, HS06753, HS10708, HS08128, HS09077, HS15855, HS05111, EG10934, EG10933, EG10932, EG10931, YDR178W, YKL141W, YKL148C, YLL041C, HS04095, HS01106, HS07690, HS07014, AT5G66760, AT5G40650, AT5G09600, AT4G32210, AT2G46505, AT1G47420, AT1G08480, AT5G62575, AT3G47833, AT2G46390, G-80517, G-80518, G-80513, G-80514, G-80515, G-80516, AT4G37830, AT2G47380, AT3G15640, AT1G80230, ATMG00730, ATMG00160, ATMG01360, Q0045, Q0250, Q0275, YGL187C, YNL052W, YHR051W, YMR256C, YLR395C, YDL067C, YLR038C, YGL191W, BSU14920, BSU14910, BSU14900, BSU14890, HS00026, HS00027, HS00028, HS05494, HS11312, HS06090, HS03462, HS05010, HS09158, HS03606, HS05498, HS05077, HS11040, HS08711, G-12464, G-12465, G-12466, AT4G20150, AT2G31490, AT2G27730, AT2G42310, AT3G57785, AT5G63510, AT3G48680, AT1G47260, AT5G66510, AT3G47930, ATMG00516, ATMG01120, ATMG00665, ATMG00513, ATMG00060, ATMG00510, AT1G49140, ATMG00070, AT5G52840, AT3G08610, AT2G47690, AT4G16450, AT2G02050, AT3G12260, AT3G03100, AT2G33220, AT5G67590, AT5G11770, AT1G79010, AT4G02580, AT2G20360, AT5G08530, AT5G37510, SYNPCC7942_1743, SYNPCC7942_1344, SYNPCC7942_1182, SYNPCC7942_1181, SYNPCC7942_1982, SYNPCC7942_2234, SYNPCC7942_0413, SYNPCC7942_1345, SYNPCC7942_1346, SYNPCC7942_1180, SYNPCC7942_1415, SYNPCC7942_1343, SYNPCC7942_1976, SYNPCC7942_1977, SYNPCC7942_2092, SYNPCC7942_2091, SYNPCC7942_2093, SYNPCC7942_2094, HS08459, HS11253, HS09641, HS03332, HS03864, HS07258, HS09799, HS09048, G66-32694, HS08339, HS00422, HS00036, HS00035, HS00034, HS00033, HS00032, HS00031, HS00030, HS00112, HS05364, HS03370, HS16402, HS05385, HS06589, HS04297, HS09632, HS00037, HS05206, G66-33023, HS10204, HS05539, HS04875, HS14193, HS06786, HS07466, HS09335, HS01908, HS09208, HS06175, HS00843, HS04271, HS01679, HS09306, HS03223, HS07729, EG12083, EG12084, EG12086, EG11774, EG12087, EG12089, EG12093, EG11773, EG12092, EG12091, EG12090, EG12088, EG12082, HS10326, EG12183, EG12414, EG12415, EG12416, EG10642, EG12153, BSU35710, BSU35700, G185E-5445, G-44675, BSU38530, G-44692, G-44722